Purine synthesis in Lactobacillus reuteri MM2 3
Subsystem of AGORA2 Lactobacillus reuteri MM2 3, a genome-scale metabolic model of Lactobacillus reuteri MM2 3, version 2.01. It holds 11 reactions and 13 genes.
Reactions are grouped by the subsystem they have in other AGORA2 strains.

1. adenylsuccinate lyase (ADSL1r), EC 4.3.2.2
   N6-(1,2-Dicarboxyethyl)-AMP <=> AMP + Fumarate  (cytoplasm)
   Genes: 585517.3.peg.540

2. adenylosuccinate lyase (ADSL2r), EC 4.3.2.2
   (S)-2-[5-Amino-1-(5-phospho-D-ribosyl)imidazole-4-carboxamido]succinate <=> 5-Amino-1-(5-Phospho-D-ribosyl)imidazole-4-carboxamide + Fumarate  (cytoplasm)
   Genes: 585517.3.peg.540

3. Phosphoribosylaminoimidazolecarboxamide Formyltransferase (AICART), EC 2.1.2.3
   10-Formyltetrahydrofolate + 5-Amino-1-(5-Phospho-D-ribosyl)imidazole-4-carboxamide <=> 5-Formamido-1-(5-phospho-D-ribosyl)imidazole-4-carboxamide + 5,6,7,8-Tetrahydrofolate  (cytoplasm)
   Genes: 585517.3.peg.548

4. IMP Cyclohydrolase (IMPC), EC 2.1.2.3, 3.5.4.10
   Water + IMP <=> 5-Formamido-1-(5-phospho-D-ribosyl)imidazole-4-carboxamide  (cytoplasm)
   Genes: 585517.3.peg.548

5. Glutamine Phosphoribosyldiphosphate Amidotransferase (GLUPRT), EC 2.4.2.14
   L-glutamine + Water + 5-Phospho-alpha-D-ribose 1-diphosphate => L-glutamate + Diphosphate + 5-Phospho-beta-D-ribosylamine  (cytoplasm)
   Genes: 585517.3.peg.545

6. phosphoribosylglycinamide synthetase (PRAGS), EC 6.3.4.13
   ATP + Glycine + 5-Phospho-beta-D-ribosylamine => ADP + N1-(5-Phospho-D-ribosyl)glycinamide + proton + hydrogenphosphate  (cytoplasm)
   Genes: 585517.3.peg.549

7. phosphoribosylglycinamide formyltransferase, irreversible (GARFTi), EC 2.1.2.2
   10-Formyltetrahydrofolate + N1-(5-Phospho-D-ribosyl)glycinamide => N2-Formyl-N1-(5-phospho-D-ribosyl)glycinamide + proton + 5,6,7,8-Tetrahydrofolate  (cytoplasm)
   Genes: 585517.3.peg.547

8. Phosphoribosylformylglycinamidine Synthase (PRFGS), EC 6.3.5.3
   ATP + N2-Formyl-N1-(5-phospho-D-ribosyl)glycinamide + L-glutamine + Water => ADP + 2-(Formamido)-N1-(5-phospho-D-ribosyl)acetamidine + L-glutamate + proton + hydrogenphosphate  (cytoplasm)
   Genes: (585517.3.peg.542 and 585517.3.peg.543) or 585517.3.peg.544

9. phosphoribosylaminoimidazole synthase (PRAIS), EC 6.3.3.1
   ATP + 2-(Formamido)-N1-(5-phospho-D-ribosyl)acetamidine => ADP + 5-amino-1-(5-phospho-D-ribosyl)imidazole + 2 proton + hydrogenphosphate  (cytoplasm)
   Genes: 585517.3.peg.546

10. Phosphoribosylaminoimidazole carboxylase (AIRC4), EC 4.1.1.21
   5-amino-1-(5-phospho-D-ribosyl)imidazole + ATP + Bicarbonate => 5-amino-1-(5-phospho-D-ribosyl)imidazole-4-carboxylate + ADP + proton + hydrogenphosphate  (cytoplasm)
   Genes: (585517.3.peg.538 or 585517.3.peg.642) and 585517.3.peg.539

11. phosphoribosylaminoimidazolesuccinocarboxamide synthase (PRASCSi), EC 6.3.2.6
   5-amino-1-(5-phospho-D-ribosyl)imidazole-4-carboxylate + L-aspartate + ATP => (S)-2-[5-Amino-1-(5-phospho-D-ribosyl)imidazole-4-carboxamido]succinate + ADP + proton + hydrogenphosphate  (cytoplasm)
   Genes: 585517.3.peg.541

Genes: 585517.3.peg.540, 585517.3.peg.548, 585517.3.peg.538, 585517.3.peg.642, 585517.3.peg.539, 585517.3.peg.547, 585517.3.peg.545, 585517.3.peg.549, 585517.3.peg.546, 585517.3.peg.541, 585517.3.peg.542, 585517.3.peg.543, 585517.3.peg.544